Cardiolipin Biosynthesis CL(i-13:0/i-15:0/a-21:0/i-24:0) (SMP0057952, PW058877)

Organism: Homo sapiens
Category: Disease

Reactions and transport:
1. NADH + Dihydroxyacetone phosphate + Hydrogen Ion => NAD + Glycerol 3-phosphate; catalyst: Glycerol-3-phosphate dehydrogenase [NAD(+)], cytoplasmic (GPD1)
2. Isotridecanoyl-CoA + Glycerol 3-phosphate => Coenzyme A + LPA(i-13:0/0:0); catalyst: Glycerol-3-phosphate acyltransferase 1, mitochondrial (GPAM)
3. LPA(i-13:0/0:0) + Isopentadecanoyl-CoA => Coenzyme A + PA(i-13:0/i-15:0); catalyst: 1-acyl-sn-glycerol-3-phosphate acyltransferase epsilon (AGPAT5)
4. PA(i-13:0/i-15:0) + Cytidine triphosphate => CDP-DG(i-13:0/i-15:0) + Pyrophosphate; catalyst: Phosphatidate cytidylyltransferase 2 (CDS2); EC 2.7.7.41
5. CDP-DG(i-13:0/i-15:0) + Glycerol 3-phosphate => Cytidine monophosphate + PGP(i-13:0/i-15:0); catalyst: CDP-diacylglycerol--glycerol-3-phosphate 3-phosphatidyltransferase, mitochondrial (PGS1); EC 2.7.8.5
6. Water + PGP(i-13:0/i-15:0) => PG(i-13:0/i-15:0) + Phosphate; catalyst: Phosphatidylglycerophosphatase and protein-tyrosine phosphatase 1 (PTPMT1)
7. PG(i-13:0/i-15:0) + CDP-DG(a-21:0/i-24:0) => CL(i-13:0/i-15:0/a-21:0/i-24:0) + Cytidine monophosphate; catalyst: Cardiolipin synthase (CRLS1)

Linked pathways:
Glycolysis via Dihydroxyacetone phosphate

Proteins:
Phosphatidate cytidylyltransferase 2 (CDS2, O95674); Cardiolipin synthase (CRLS1, Q9UJA2); CDP-diacylglycerol--glycerol-3-phosphate 3-phosphatidyltransferase, mitochondrial (PGS1, Q32NB8); Glycerol-3-phosphate acyltransferase 1, mitochondrial (GPAM, Q9HCL2); Glycerol-3-phosphate dehydrogenase [NAD(+)], cytoplasmic (GPD1, P21695); Phosphatidylglycerophosphatase and protein-tyrosine phosphatase 1 (PTPMT1, Q8WUK0); 1-acyl-sn-glycerol-3-phosphate acyltransferase epsilon (AGPAT5, Q9NUQ2)

Metabolites:
CDP-DG(a-21:0/i-24:0); CDP-DG(i-13:0/i-15:0); CL(i-13:0/i-15:0/a-21:0/i-24:0); Coenzyme A; Cytidine monophosphate; Cytidine triphosphate; Dihydroxyacetone phosphate; Glycerol 3-phosphate; Hydrogen Ion; Isopentadecanoyl-CoA; Isotridecanoyl-CoA; LPA(i-13:0/0:0); NAD; NADH; PA(i-13:0/i-15:0); PG(i-13:0/i-15:0); PGP(i-13:0/i-15:0); Phosphate; Pyrophosphate; Water

Description:
Cardiolipin (CL) is an important component of the inner mitochondrial membrane where it constitutes about 20% of the total lipid composition. It is essential for the optimal function of numerous enzymes that are involved in mitochondrial energy metabolism. (Wikipedia) Cardiolipin biosynthesis occurs mainly in the mitochondria, but there also exists an alternative synthesis route for CDP-diacylglycerol that takes place in the endoplasmic reticulum. This second route may supplement this pathway. All membrane-localized enzymes are coloured dark green in the image. First, dihydroxyacetone phosphate (or glycerone phosphate) from glycolysis is used by the cytosolic enzyme glycerol-3-phosphate dehydrogenase [NAD(+)] to synthesize sn-glycerol 3-phosphate. Second, the mitochondrial outer membrane enzyme glycerol-3-phosphate acyltransferase esterifies an acyl-group to the sn-1 position of sn-glycerol 3-phosphate to form 1-acyl-sn-glycerol 3-phosphate (lysophosphatidic acid or LPA). Third, the enzyme 1-acyl-sn-glycerol-3-phosphate acyltransferase converts LPA into phosphatidic acid (PA or 1,2-diacyl-sn-glycerol 3-phosphate) by esterifying an acyl-group to the sn-2 position of the glycerol backbone. PA is then transferred to the inner mitochondrial membrane to continue cardiolipin synthesis. Fourth, magnesium-dependent phosphatidate cytidylyltransferase catalyzes the conversion of PA into CDP-diacylglycerol. Fifth, CDP-diacylglycerol--glycerol-3-phosphate 3-phosphatidyltransferase synthesizes phosphatidylglycerophosphate (PGP). Sixth, phosphatidylglycerophosphatase and protein-tyrosine phosphatase dephosphorylates PGP to form phosphatidylglycerol (PG). Last, cardiolipin synthase catalyzes the synthesis of cardiolipin by transferring a phosphatidyl group from a second CDP-diacylglycerol to PG. It requires a divalent metal cation cofactor. Newly synthesized cardiolipins undergo remodeling, a process carried out by the enzyme tafazzin. A mutated tafazzin gene disrupts this post-synthetic remodeling and causes Barth syndrome (BTHS), an X-linked human disease (PMID: 16973164). BTHS patients seem to lack acyl specificity and consequently, many potential cardiolipin species can exist (PMID: 16226238).

References:
PMID 16678169, PMID 21173190, PMID 22409430, PMID 18238778, PMID 16460752, PMID 24549054, PMID 7772607, PMID 14702039, PMID 17974005